KBase model GCF_000968535.2: Streptomycin biosynthesis
Organism: Methylotuvimicrobium alcaliphilum 20Z
6 reactions and 6 genes.
The model file names no subsystems; reactions are grouped by the subsystem or pathway that their identifiers have in BiGG, VMH, KEGG or MetaCyc, so a group may be only a fragment of its pathway.

reaction | equation | compartment | EC | gene rule | PMID
dTTP:alpha-D-glucose-1-phosphate thymidylyltransferase | Glucose-1-phosphate + TTP <=> PPi + dTDPglucose | cytosol | 2.7.7.24 | MEALZ_RS13370 and MEALZ_RS17205 | -
dTDPglucose 4,6-hydro-lyase | dTDPglucose => H2O + dTDP-4-oxo-6-deoxy-D-glucose | cytosol | 4.2.1.46 | MEALZ_RS11400 | -
dTDP-4-dehydro-6-deoxy-D-glucose 3,5-epimerase | dTDP-4-oxo-6-deoxy-D-glucose => dTDP-4-oxo-L-rhamnose | cytosol | 5.1.3.13 | - | -
dTDP-6-deoxy-L-mannose:NADP+ 4-oxidoreductase | NADPH + H+ + dTDP-4-oxo-L-rhamnose => NADP + dTDP-rhamnose | cytosol | 1.1.1.133 | - | -
1D-myo-Inositol 3-phosphate phosphohydrolase | H2O + Inositol 3-phosphate => Phosphate + L-Inositol | cytosol | 3.1.3.25 | MEALZ_RS13510 and MEALZ_RS17490 | -
ATP:D-glucose 6-phosphotransferase | ATP + D-Glucose <=> ADP + H+ + D-glucose-6-phosphate | cytosol | 2.7.1.1, 2.7.1.2 | MEALZ_RS03405 | -